148942.549 (emmamglass/Bacterial_Pathogens_GENRE_Database), a genome-scale metabolic model of Streptococcus equi subsp. equi: subsystems with one or two reactions
The model file names no subsystems; reactions are grouped by the subsystem or pathway that their identifiers have in BiGG, VMH, KEGG or MetaCyc, so a group may be only a fragment of its pathway.
Identifiers like pih:UB51_09680 are KEGG genes, often of other species, which seem to stand in for this genome's matching genes.

Ascorbate and aldarate metabolism
1. rxn07486 (rxn07486_c), EC 2.7.1.69
   L-Ascorbate + Protein N-pros-phosphohistidine <-> L-Ascorbate 6-phosphate + Protein histidine  (cytosol)
   Genes: pih:UB51_09680 or sez:Sez_0127 or sez:Sez_0169 or seq:SZO_01110 or seu:SEQ_0122 or seq:SZO_01460 or seu:SEQ_0243 or bcir:C2I06_15950 or vpn:A21D_03954
2. L-ascorbate 6-phosphate lactonase (rxn07492_c), EC 3.1.1.-
   H2O + L-Ascorbate 6-phosphate <-> 3-keto-L-gulonate-6-phosphate  (cytosol)
   Genes: sez:Sez_0175

enterobacterial common antigen biosynthesis
1. Udp-N-Acetyl-D-Glucosamine:Undecaprenyl-Phosphate N-Acetyl-D-Glucosamine Phosphotransferase (rxn08040_c), EC 2.7.8.33
   UDP-N-acetylglucosamine + Undecaprenylphosphate <-> UMP + Undecaprenyl diphospho N-acetyl-glucosamine  (cytosol)
   Genes: seu:SEQ_1931

Butirosin and neomycin biosynthesis
1. FMNH2:NAD+ oxidoreductase (rxn03974_c), EC 1.5.1.-, 1.5.1.29, 1.5.1.39
   FMNH2 + NAD <-> NADH + FMN + H+  (cytosol)
   Genes: lde:LDBND_1905

pyruvate fermentation to acetate and lactate I
1. Pyruvate Dehydrogenase (rxn30418_c), EC 1.2.1.-, 1.2.1.M10, 1.2.4.1
   Pyruvate + NAD + CoA <-> Acetyl-CoA + NADH + CO2  (cytosol)
   Genes: sezo:SeseC_01576 or seu:SEQ_1404 or sequ:Q426_03010 or seq:SZO_07400

superpathway of cytosolic glycolysis (plants), pyruvate dehydrogenase and TCA cycle
1. 2-Oxoglutarate dehydrogenase complex (rxn17745_c), EC 1.2.1.M9, 1.2.4.2, 1.8.1.4
   2-Oxoglutarate + NAD + CoA <-> Succinyl-CoA + NADH + CO2  (cytosol)
   Genes: sezo:SeseC_01576

Naphthalene degradation
1. Alcohol:Nad+ Oxidoreductase (rxn31891_c), EC 1.1.1.1
   (2-Naphthyl)methanol + NAD <-> 2-Naphthaldehyde + NADH + H+  (cytosol)
   Genes: sez:Sez_0043 or sez:Sez_0046 or std:SPPN_10495
2. 1-Hydroxymethylnaphthalene:Nad+ Oxidoreductase (rxn04726_c), EC 1.1.1.1
   1-Naphthalenemethanol + NAD <-> 1-Naphthaldehyde + NADH + H+  (cytosol)
   Genes: sez:Sez_0043 or sez:Sez_0046 or std:SPPN_10495

Tyrosine metabolism
1. 3,4-Dihydroxyphenylglycolaldehyde Reductase (rxn38318_c), EC 1.1.1.1
   3,4-Dihydroxymandelaldehyde + NADH + H+ <-> 3,4-Dihydroxyphenylethyleneglycol + NAD  (cytosol)
   Genes: sez:Sez_0043 or sez:Sez_0046 or std:SPPN_10495

Butanoate metabolism
1. butanal dehydrogenase (rxn34627_c), EC 1.2.1.10, 1.2.1.57, 1.2.1.87
   Butanal + NAD + CoA <-> Butyryl-CoA + NADH + H+  (cytosol)
   Genes: sez:Sez_0043
2. Butanoyl-CoA:acetate CoA-transferase (rxn00875_c), EC 2.8.3.8
   Acetate + Butyryl-CoA <-> Butyrate + Acetyl-CoA  (cytosol)
   Genes: seq:SZO_05200 or sez:Sez_1435

superpathway of seleno-compound metabolism
1. O3-Acetyl-L-serine acetate-lyase (adding hydrogen sulfide) (rxn35480_c), EC 2.5.1.47
   Selenide + O-Acetyl-L-serine <-> Selenocysteine + Acetate  (cytosol)
   Genes: sezo:SeseC_02074

ribose phosphorylation
1. D-Ribose Pyranase (rxn11775_c), EC 5.-.-.-, 5.4.99.-, 5.4.99.62
   Ribose <-> beta-D-Ribofuranose  (cytosol)
   Genes: sez:Sez_0470

Flavone and flavonol biosynthesis
1. beta-D-glucuronoside glucuronosohydrolase (rxn15725_c), EC 3.2.1.31
   Luteolin 7-O-[beta-D-glucuronosyl-(1->2)-beta-D-glucuronide]-4'-O-beta-D- glucuronide + H2O <-> Luteolin 7-O-beta-D-diglucuronide + beta-D-Glucuronic acid  (cytosol)
   Genes: sez:Sez_0686

Lipopolysaccharide biosynthesis
1. CTP:3-deoxy-D-manno-octulosonate cytidylyltransferase (rxn02405_c), EC 2.7.7.38
   KDO + CTP -> CMP-KDO + PPi + H+  (cytosol)
   Genes: lyj:FKV23_08795
2. Udp-2,3-Bis(3-Hydroxytetradecanoyl)Glucosamine:2,3-Bis-(3-Hydroxytetradecanoyl)-Alpha-D-Glucosaminyl-1-Phosphate 2,3-Bis(3-Hydroxytetradecanoyl)-Glucosaminyltransferase (rxn03159_c), EC 2.4.1.182
   UDP-2,3-bis(3-hydroxytetradecanoyl)glucosamine + Lipid X <-> Lipid A disaccharide + UDP  (cytosol)
   Genes: bacc:BRDCF_p905

glycerol degradation V
1. Phosphoenolpyruvate:glycerone phosphotransferase (rxn00745_c), EC 2.7.1.121
   Glycerone + Phosphoenolpyruvate -> Glycerone-phosphate + Pyruvate  (cytosol)
   Genes: oan:Oant_4071 or cai:Caci_1098 or mpro:BJP34_00205

Biosynthesis of ansamycins
1. 1-deoxy-1-imino-D-erythrose 4-phosphate synthase (rxn38499_c), EC 2.2.1.1
   ribose-5-phosphate + Aminofructose 6-phosphate <-> Iminoerythrose 4-phosphate + Sedoheptulose7-phosphate  (cytosol)
   Genes: sezo:SeseC_00135 or apv:Apar_0129 or sez:Sez_1600 or sezo:SeseC_00137

Carbon fixation in photosynthetic organisms
1. Transketolase, Putative (rxn31366_c), EC 2.2.1.1
   D-fructose-6-phosphate + Glyceraldehyde3-phosphate <-> D-Erythrose4-phosphate + D-Xylulose5-phosphate  (cytosol)
   Genes: sezo:SeseC_00135 or apv:Apar_0129 or sez:Sez_1600 or sezo:SeseC_00137
2. Sedoheptulose 1,7-Bisphosphate D-Glyceraldehyde-3-Phosphate-Lyase (rxn31868_c), EC 4.1.2.-, 4.1.2.13
   Glycerone-phosphate + D-Erythrose4-phosphate <-> Sedoheptulose 1,7-bisphosphate  (cytosol)
   Genes: sezo:SeseC_02318

Styrene degradation
1. Acrylamidase (rxn38278_c), EC 3.5.1.4
   Acrylamide + H2O -> Acrylate + NH3  (cytosol)
   Genes: lagg:B0E33_10030 or vei:Veis_0353 or sezo:SeseC_01512
2. rxn03704 (rxn03704_c), EC 1.13.11.2
   3-Vinylcatechol + O2 -> 2-Hydroxy-6-oxoocta-2,4,7-trienoate + H+  (cytosol)
   Genes: too:C7K38_03785

Tryptophan metabolism
1. Indole Acetamide Hydrolase (rxn38702_c), EC 3.5.1.4
   Indole-3-acetamide + H2O -> Indoleacetate + NH3  (cytosol)
   Genes: lagg:B0E33_10030 or vei:Veis_0353 or sezo:SeseC_01512
2. Acetyl-CoA:aralkylamine N-acetyltransferase (rxn02084_c), EC 2.3.1.87
   Serotonin + Acetyl-CoA -> N-Acetylserotonin + CoA + H+  (cytosol)
   Genes: ssur:ATE40_014685

Steroid hormone biosynthesis
1. Estrone 3-sulfate sulfohydrolase (rxn02798_c), EC 3.1.6.1, 3.1.6.2
   Estrone 3-sulfate + H2O -> Estrone + Sulfate + H+  (cytosol)
   Genes: vir:X953_15095

Caprolactam degradation
1. epsilon-Caprolactone lactonohydrolase (rxn02663_c), EC 3.1.1.-, 3.1.1.17
   2-Oxepanone + H2O -> 6-Hydroxyhexanoate + H+  (cytosol)
   Genes: spz:M5005_Spy1069 or lmoi:VV02_08280 or sez:Sez_0446
2. N-cyclohexylformamide hydro-lyase (rxn04023_c), EC 4.2.1.103
   N-Cyclohexylformamide + H+ <-> Cyclohexyl isocyanide + H2O  (cytosol)
   Genes: atp:ATR_0560

Retinol metabolism
1. all-trans-13,14-dihydroretinol:acceptor 13,14-oxidoreductas (rxn07195_c), EC 1.3.99.23
   13,14-Dihydroretinol + A <-> Retinol + AH2  (cytosol)
   Genes: msj:MSSAC_0105
2. Retinol Dehydrogenase (rxn32074_c), EC 1.1.1.1, 1.1.1.105
   Retinol + NAD <-> Retinal + NADH + H+  (cytosol)
   Genes: sez:Sez_0046 or fli:Fleli_1101 or std:SPPN_10495

Phosphonate and phosphinate metabolism
1. acetyl-CoA:demethylphosphinothricin N-acetyltransferase (rxn14043_c), EC 2.3.1.-, 2.3.1.183
   Demethylphosphinothricin + Acetyl-CoA <-> N-Adpt + CoA + H+  (cytosol)
   Genes: sals:SLNWT_4368

citrate lyase activation
1. Atp:3'-Dephospho-Coa 5-Triphosphoribosyltransferase (rxn09320_c), EC 2.4.2.52, 2.7.8.25
   Dephospho-CoA + ATP <-> 2'-(5''-triphosphoribosyl)-3'-dephospho-CoA + Adenine  (cytosol)
   Genes: bhan:CGC63_11360 or auh:AWM75_07060 or seu:SEQ_1208

Phenylpropanoid biosynthesis
1. S-Adenosyl-L-Methionine:Caffeoyl-Coa 3-O-Methyltransferase (rxn33703_c), EC 2.1.1.104
   5-Hydroxyferuloyl-CoA + S-Adenosyl-L-methionine <-> Sinapoyl-CoA + S-Adenosyl-homocysteine + H+  (cytosol)
   Genes: bsto:C0V70_03435
2. Beta-D-Glucosyl-2-Coumarinate Glucohydrolase (rxn33569_c), EC 3.2.1.21
   beta-D-Glucosyl-2-coumarinate + H2O <-> 2-Coumarinate + beta-D-Glucose  (cytosol)
   Genes: noa:BKM31_32915

Biosynthesis of unsaturated fatty acids
1. rxn07573 (rxn07573_c), EC 1.1.1.-
   3-Oxostearoyl-CoA + NADPH + H+ <-> 3-Hydroxystearoyl-CoA + NADP  (cytosol)
   Genes: sez:Sez_1478 or seu:SEQ_0482

Taurine and hypotaurine metabolism
1. Acetate Kinase (Ec:2.7.2.1) (rxn34299_c), EC 2.7.2.15
   ATP + Acetate <-> ADP + Acetylphosphate  (cytosol)
   Genes: sez:Sez_0124 or achr:C2U31_11105
2. Acetyl-Coa:Phosphate Acetyltransferase (rxn34298_c), EC 2.3.1.8
   Phosphate + Acetyl-CoA <-> CoA + Acetylphosphate  (cytosol)
   Genes: seq:SZO_09240

Citrate cycle (TCA cycle)
1. Pyruvic Carboxylase (rxn28116_c), EC 6.4.1.1
   ATP + Pyruvate + H2CO3 -> Oxaloacetate + ADP + Phosphate + H+  (cytosol)
   Genes: emt:CPZ25_016565

Penicillin and cephalosporin biosynthesis
1. Cephalosporin-C acetylhdrolase (rxn02196_c), EC 3.1.1.41
   Cephalosporin C + H2O <-> Deacetylcephalosporin C + Acetate + H+  (cytosol)
   Genes: sez:Sez_0253
2. Penicillin hydrolase (rxn07099_c), EC 3.5.2.6
   Penam + H2O <-> Penicilloic acid + H+  (cytosol)
   Genes: sez:Sez_0011

Zeatin biosynthesis
1. delta2-isopentenyl-diphosphate:tRNA isopentenyltransferase (rxn14073_c), EC 2.5.1.75
   tRNA + DMAPP <-> tRNA containing 6-isopentenyladenosine + PPi  (cytosol)
   Genes: seq:SZO_07130

molybdenum cofactor biosynthesis
1. Adenylyl-Molybdopterin:Molybdate Molybdate Transferase (Amp-Forming) (rxn16583_c), EC 2.10.1.1
   Molybdate + 5'-O-{[({[(5aR,8R,9aR)-2-amino-4-oxo-6-sulfanyl-7-sulfido-3,5,5a,8,9a,10-hexahydro-4H-pyrano[3,2-g]pteridin-8-yl]methoxy}phosphinato)oxy]phosphinato}adenosine + H+ <-> Mo-molybdopterin + H2O + AMP  (cytosol)
   Genes: aai:AARI_04680 or iva:Isova_2221

N-Glycan biosynthesis
1. GDPmannose:dolichyl-phosphate O-beta-D-mannosyltransferase (rxn05918_c), EC 2.4.1.83
   GDP-mannose + Dolichyl phosphate + H+ <-> Dolichyl phosphate D-mannose + GDP  (cytosol)
   Genes: mag:amb1082 or pkc:PKB_0227 or cii:CIMIT_06275

lactose degradation II
1. 3-Ketolactose Hydrolase (rxn38162_c), EC 3.2.1.23
   3-Ketolactose + H2O <-> 3-Keto-beta-D-galactose + beta-D-Glucose  (cytosol)
   Genes: cchv:BTM20_11375 or seq:SZO_04600

Lysine degradation
1. Butanoyl-CoA:acetoacetate CoA-transferase (rxn00994_c), EC 2.8.3.9
   Acetoacetate + Butyryl-CoA <-> Butyrate + Acetoacetyl-CoA  (cytosol)
   Genes: seq:SZO_05200 or sez:Sez_1435
2. rxn11598 (rxn11598_c), EC 3.4.-.-
   N6,N6,N6-Trimethyl-L-lysine + 2 Protein <-> 2 H2O + Protein N6,N6,N6-trimethyl-L-lysine  (cytosol)

cyanate degradation
1. Carbonic acid hydro-lyase (rxn37640_c), EC 4.2.1.1
   H+ + H2CO3 <-> H2O + CO2  (cytosol)
   Genes: sezo:SeseC_00266

Synthesis and degradation of ketone bodies
1. 3-Hydroxybutanoate:Nad+ Oxidoreductase, Glyoxysome (rxn34633_c), EC 1.1.1.30
   (R)-3-Hydroxybutanoate + NAD <-> NADH + H+ + Acetoacetate  (cytosol)
   Genes: sez:Sez_1434
2. Hydroxymethylglutaryl Coa Synthase, Mitochondrial (rxn30395_c), EC 2.3.3.10, 4.1.3.5
   H2O + Acetyl-CoA + Acetoacetyl-CoA -> CoA + H+ + HMG-CoA  (cytosol)
   Genes: seu:SEQ_1109

Cyanoamino acid metabolism
1. (R)-Prunasin beta-D-glucohydrolase (rxn15343_c), EC 3.2.1.118
   H2O + (R)-Prunasin <-> Mandelonitrile + ALPHA-D-GLUCOSE  (cytosol)
   Genes: noa:BKM31_32915
2. amygdalin beta-glucosidase (rxn15387_c), EC 3.2.1.117
   (R)-Prunasin + ALPHA-D-GLUCOSE <-> (R)-Amygdalin + H2O  (cytosol)
   Genes: noa:BKM31_32915

beta-Alanine metabolism
1. 3-Hydroxypropionyl-CoA hydro-lyase (rxn32064_c), EC 4.2.1.116, 4.2.1.17
   3-Hydroxypropanoyl-CoA <-> Acrylyl-CoA + H2O  (cytosol)
   Genes: dex:HWD60_13890

unsaturated, even numbered fatty acid beta-oxidation
1. Atech2 (rxn32636_c), EC 4.2.1.119, 4.2.1.17, 4.2.1.55
   3-Hydroxybutanoyl-CoA <-> H2O + Crotonyl-CoA  (cytosol)
   Genes: dex:HWD60_13890

Glycosphingolipid biosynthesis - ganglio series
1. N-Acetyl-D-galactosaminyl-(N-acetylneuraminyl)-D-galactosyl-D- glucosylceramide N-acetylhexosaminohydrolase (rxn15478_c), EC 3.2.1.52
   GM2 + H2O <-> GM3 + N-Acetyl-beta-D-galactosamine  (cytosol)
   Genes: fbe:FF125_09250 or smb:smi_1537

Lipoic acid metabolism
1. ATP:lipoate adenylyltransferase (rxn15699_c), EC 2.7.7.63
   (R)-Lipoic acid + ATP -> PPi + Lipoyl-AMP  (cytosol)
   Genes: sez:Sez_1217
2. rxn07585 (rxn07585_c), EC 2.7.7.63
   Lipoyl-AMP + Apoprotein <-> Protein N6-(lipoyl)lysine + AMP + 2 H+  (cytosol)
   Genes: sez:Sez_1217

Valine, leucine and isoleucine biosynthesis
1. Valine--Pyruvate Aminotransferase (rxn29946_c), EC 2.6.1.66
   Pyruvate + L-Valine <-> L-Alanine + 3-Methyl-2-oxobutanoate  (cytosol)
   Genes: seq:SZO_15930

Arachidonic acid metabolism
1. Glutathione: 15-HPETE oxidoreductase (rxn04841_c), EC 1.11.1.9
   15(S)-HPETE + 2 GSH -> 15(S)-HETE + H2O + Oxidized glutathione  (cytosol)
   Genes: sez:Sez_0712
2. Glutathione: 5-HPETE oxidoreductase (rxn04840_c), EC 1.11.1.9
   5(S)-HPETE + 2 GSH -> 5-HETE + H2O + Oxidized glutathione  (cytosol)
   Genes: sez:Sez_0712

poly(ribitol phosphate) wall teichoic acid biosynthesis I (B. subtilis)
1. Udp-N-Acetyl-D-Mannosamine:N-Acetyl-Beta-D-Glucosaminyldiphosphoundecaprenol Beta-1,4-N-Acetylmannosaminyltransferase (rxn03852_c), EC 2.4.1.187
   UDP-N-acetyl-D-mannosamine + Undecaprenyl diphospho N-acetyl-glucosamine <-> N-Acetyl-beta-D-mannosaminyl-1,4-N-acetyl-D- glucosaminyldiphosphoundecaprenol + UDP  (cytosol)

L-tyrosine degradation III
1. rxn45449_c
   L-Alanine -> Pyruvate + L-Tyrosine  (cytosol)

L-methionine biosynthesis II (plants)
1. CYSPH-RXN (rxn19344_c), EC 2.5.1.-
   L-Cysteine + O-Phospho-L-homoserine -> Phosphate + (2R)-2-azaniumyl-4-{[(2R)-2-azaniumyl-2-carboxylatoethyl]sulfanyl}butanoate  (cytosol)

oleate biosynthesis III (cyanobacteria)
1. glycerol-3-phosphate acyltransferase (C18:0) (rxn34959_c)
   Glycerol-3-phosphate + Stearoyl-[acyl-carrier protein] <-> ACP + 1-octadecanoyl-sn-glycerol 3-phosphate  (cytosol)

lovastatin biosynthesis
1. Acyl-Coa:Malonyl-Coa C-Acyltransferase (Decarboxylating, Oxoacyl- And Enoyl-Reducing, Thioester-Hydrolysing) (rxn07217_c), EC 2.3.1.161
   11 NADPH + S-Adenosyl-L-methionine + Acetyl-CoA + 18 H+ + 8 Malonyl-CoA -> 6 H2O + 11 NADP + 9 CoA + 8 CO2 + S-Adenosyl-homocysteine + Dihydromonacolin L  (cytosol)

muropeptide degradation
1. L-alanyl-gamma-glutamate epimerase (rxn08100_c), EC 5.1.1.-, 5.1.1.20
   L-alanine-D-glutamate <-> L-alanine-L-glutamate  (cytosol)
2. L-alanyl-gamma-L-glutamate peptidase (rxn08775_c), EC 3.4.13.18
   L-alanine-L-glutamate + H2O <-> L-Glutamate + L-Alanine  (cytosol)

hydrogen sulfide biosynthesis II (mammalian)
1. rxn45238_c
   L-Cysteine <-> H2S + (2R)-2-azaniumyl-4-{[(2R)-2-azaniumyl-2-carboxylatoethyl]sulfanyl}butanoate  (cytosol)

yersiniabactin biosynthesis
1. rxn44229_c
   (salicyl)adenylate + 6 NADPH + 3 S-Adenosyl-L-methionine + 3 H+ + Malonyl-CoA + 3 L-Cysteine <-> Yersiniabactin + 8 H2O + 6 NADP + CoA + AMP  (cytosol)
2. yersiniabactin synthase (rxn21403_c)
   (salicyl)adenylate + NADPH + 3 S-Adenosyl-L-methionine + 8 H+ + Malonyl-CoA + 3 L-Cysteine -> Yersiniabactin + 8 H2O + NADP + CoA + AMP + 3 S-Adenosyl-homocysteine  (cytosol)

peptidoglycan biosynthesis II (staphylococci)
1. rxn44448_c
   2 [N-acetylglucosamine-N-acetylmuramoyl-L-alanyl-D-glutamyl-L-lysyl-(Gly5)-D-alanyl-D-alanine]2 diphospho-undecaprenyl <-> N-acetylglucosamine--N-acetylmuramoyl-(tetrapeptide) diphospho-undecaprenol dimer with D,D cross-link (S. aureus) + D-Alanine  (cytosol)
2. RXN-11065 (rxn21365_c), EC 3.4.16.4
   2 [N-acetylglucosamine-N-acetylmuramoyl-L-alanyl-D-glutamyl-L-lysyl-(Gly5)-D-alanyl-D-alanine]2 diphospho-undecaprenyl + 3 H2O -> N-acetylglucosamine--N-acetylmuramoyl-(tetrapeptide) diphospho-undecaprenol dimer with D,D cross-link (S. aureus) + 4 D-Alanine + Bactoprenyl diphosphate  (cytosol)

salicylate degradation III
1. Salicylate Carboxy-Lyase (rxn16381_c), EC 4.1.1.91
   H+ + SALC -> CO2 + Phenol  (cytosol)

superpathway of coenzyme A biosynthesis III (mammals)
1. type III pantothenate kinase (rxn42076_c), EC 2.7.1.33
   ADP + H+ -> ATP + PAN  (cytosol)

fatty acid salvage
1. octanoyl-CoA:malonyl-[acyl-carrier protein] C-heptanoyltransferase (decarboxylating, CoA-forming) (rxn40059_c), EC 2.3.1.207
   Octanoyl-CoA + Malonyl-acyl-carrierprotein- <-> CoA + CO2 + 3-oxodecanoyl-acp  (cytosol)

L-proline biosynthesis II (from arginine)
1. L-Citrulline N5-carbamoyldihydrolase (rxn00465_c), EC 3.5.1.20
   H2O + 2 H+ + Citrulline <-> CO2 + NH3 + Ornithine  (cytosol)

archaetidylserine and archaetidylethanolamine biosynthesis
1. rxn45744_c
   16 Oxidized-ferredoxins + (2S)-2,3-bis{[(3R,7R,11R)-3,7,11,15-tetramethylhexadecyl]oxy}propyl phosphate <-> 2,3-Bis-O-(geranylgeranyl)glycerol 1-phosphate + 16 Reduced-ferredoxins + 16 H+  (cytosol)

1,3-propanediol biosynthesis (engineered)
1. D-glucose transport in via proton symport (rxn05573_c)
   D-Glucose [extracellular] + H+ [extracellular] <-> D-Glucose [cytosol] + H+ [cytosol]

nitrogen fixation I (ferredoxin)
1. NITROGENASE-RXN (rxn20289_c), EC 1.18.6.1
   N2 + 16 H2O + 16 ATP + 8 Reduced-ferredoxins <-> H2 + 16 ADP + 16 Phosphate + 2 NH3 + 6 H+ + 8 Oxidized-ferredoxins  (cytosol)

hydrogen production I
1. bifurcating [FeFe] hydrogenase (rxn22535_c), EC 1.12.1.4
   NAD + 2 H2 + 2 Oxidized-ferredoxins <-> NADH + 3 H+ + 2 Reduced-ferredoxins  (cytosol)